One subsystem of Path2Models BMID000000141178, a genome-scale metabolic model of Lactobacillus acidophilus (strain ATCC 700396 / NCK56 / N2 / NCFM): 1 reaction and 1 gene.
The model assigns no subsystems; reactions are grouped by the KEGG pathway of their KEGG reaction, so a group may be only a fragment of its pathway. Arrows are two-way because the pipeline did not curate directions.

reaction | equation | compartment | EC | gene rule | PMID
Acetyl-CoA:acetyl-CoA C-acetyltransferase | CoA + acetoacetyl-CoA(4-) ⇌ 2 acetyl-CoA(4-) | intracellular | 2.3.1.16, 2.3.1.9 | LBA0626 | -

Subsystem: Tryptophan metabolism